One subsystem of 214675.23.man (O2U/Lepto-Gluc-Metab), a genome-scale metabolic model of an organism or community that the file does not name: 11 reactions and 8 genes.
The model file names no subsystems; reactions are grouped by the subsystem or pathway that their identifiers have in BiGG, VMH, KEGG or MetaCyc, so a group may be only a fragment of its pathway.
Gene identifiers with a prefix, such as lil:LA_1144, appear to be sequence matches in KEGG and can belong to other species.

1. 5-Amino-6-(5-Phosphoribitylamino)Uracil:Nadp+ 1'-Oxidoreductase, EC 1.1.1.193
   5-Amino-6--5-phosphoribitylaminouracil + NADP ⇌ NADPH + H+ + 5-Amino-6--5-phosphoribosylaminouracil  (cytosol)
   Genes: lil:LA_1144

2. 5-amino-6-(5-phosphoribitylamino)uracil phosphatase, EC 3.1.3.-, 3.1.3.104
   H2O + 5-Amino-6--5-phosphoribitylaminouracil → 4--1-D-Ribitylamino-5-aminouracil + Phosphate  (cytosol)
   Genes: bcoh:BC6307_04420

3. 5-amino-6-(D-ribitylamino)uracil butanedionetransferase, EC 2.5.1.78
   3-4-dihydroxy-2-butanone4-phosphate + 4--1-D-Ribitylamino-5-aminouracil → 6-7-Dimethyl-8--1-D-ribityllumazine + 2 H2O + Phosphate + H+  (cytosol)
   Genes: lic:LIC_10403

4. 6,7-Dimethyl-8-(1-D-ribityl)lumazine:6,7-dimethyl-8-(1-D-ribityl), EC 2.5.1.9
   H+ + 2 6-7-Dimethyl-8--1-D-ribityllumazine → Riboflavin + 4--1-D-Ribitylamino-5-aminouracil  (cytosol)
   Genes: lil:LA_1145

5. ATP:riboflavin 5'-phosphotransferase, EC 2.7.1.26
   Riboflavin + ATP ⇌ FMN + ADP  (cytosol)
   Genes: lic:LIC_10728 or sbr:SY1_23010

6. ATP:FMN adenylyltransferase, EC 2.7.7.2
   ATP + FMN → PPi + FAD  (cytosol)
   Genes: lic:LIC_10728 or sbr:SY1_23010

7. 3,4-Dihydroxy-2-butanone 4-phosphate synthase, EC 4.1.99.12
   D-Ribulose5-phosphate → Formate + H+ + 3-4-dihydroxy-2-butanone4-phosphate  (cytosol)
   Genes: lil:LA_1147

8. GTP 7,8-8,9-dihydrolase (diphosphate-forming), EC 3.5.4.25
   3 H2O + GTP → PPi + Formate + 3 H+ + 2,5-Diamino-6-(5'-phosphoribosylamino)-4-pyrimidineone  (cytosol)
   Genes: lil:LA_1147

9. 2,5-Diamino-6-hydroxy-4-(5-phosphoribosylamino)-pyrimidine 2-aminohydrolase, EC 3.5.4.26
   2,5-Diamino-6-(5'-phosphoribosylamino)-4-pyrimidineone + H2O + H+ → 5-Amino-6--5-phosphoribosylaminouracil + NH3  (cytosol)
   Genes: lil:LA_1144

10. 2,5-Diamino-6-(5-Phospho-D-Ribitylamino)Pyrimidin-4(3H)-One:Nad+ 1'-Oxidoreductase, EC 1.1.1.302
   NADH + H+ + 2,5-Diamino-6-(5'-phosphoribosylamino)-4-pyrimidineone ⇌ 2,5-diamino-6-ribitylamino-4(3H)-pyrimidinone 5'-phosphate + NAD  (cytosol)
   Genes: lie:LIF_A3207

11. 2,5-Diamino-6-(5-Phospho-D-Ribitylamino)Pyrimidin-4(3H)-One:Nadp+ 1'-Oxidoreductase, EC 1.1.1.302
   NADPH + H+ + 2,5-Diamino-6-(5'-phosphoribosylamino)-4-pyrimidineone ⇌ NADP + 2,5-diamino-6-ribitylamino-4(3H)-pyrimidinone 5'-phosphate  (cytosol)
   Genes: lie:LIF_A3207

Subsystem: Riboflavin metabolism